Methanothermobacter_A_sp_ (MetabioinfomicsLab/Sanguineti_2025_code): phosphatidylcholine acyl editing
Organism: an organism or community that the file does not name
33 reactions and 1 gene.

1. Butanoate:CoA ligase (AMP-forming), EC 6.2.1.3
   ATP + CoA + Butyrate → H+ + PPi + AMP + Butyryl-CoA  (cytosol)
   Genes: mca_mca_bin_63425_contig_83482_916_2565

2. Palmitate:CoA ligase (AMP-forming), EC 6.2.1.3
   ATP + CoA + Palmitate → H+ + PPi + AMP + Palmitoyl-CoA  (cytosol)
   Genes: mca_mca_bin_63425_contig_83482_916_2565

3. FACOAL140(ISO), EC 6.2.1.3
   ATP + CoA + fa1 → PPi + AMP + fa1coa  (cytosol)
   Genes: mca_mca_bin_63425_contig_83482_916_2565

4. FACOAL150(anteiso), EC 6.2.1.3
   ATP + CoA + fa4 → PPi + AMP + fa4coa  (cytosol)
   Genes: mca_mca_bin_63425_contig_83482_916_2565

5. FACOAL150(ISO), EC 6.2.1.3
   ATP + CoA + fa3 → PPi + AMP + fa3coa  (cytosol)
   Genes: mca_mca_bin_63425_contig_83482_916_2565

6. FACOAL160(ISO), EC 6.2.1.3
   ATP + CoA + fa6 → PPi + AMP + fa6coa  (cytosol)
   Genes: mca_mca_bin_63425_contig_83482_916_2565

7. FACOAL170(anteiso), EC 6.2.1.3
   ATP + CoA + fa12 → PPi + AMP + fa12coa  (cytosol)
   Genes: mca_mca_bin_63425_contig_83482_916_2565

8. FACOAL170(ISO), EC 6.2.1.3
   ATP + CoA + fa11 → PPi + AMP + fa11coa  (cytosol)
   Genes: mca_mca_bin_63425_contig_83482_916_2565

9. acyl-coenzyme A ligase, EC 6.2.1.3
   ATP + CoA + Myristic acid → H+ + PPi + AMP + Myristoyl-CoA  (cytosol)
   Genes: mca_mca_bin_63425_contig_83482_916_2565

10. fatty-acid-CoA ligase (decanoate transport via vectoral Co-A coupling), EC 6.2.1.3
   ATP [cytosol] + CoA [cytosol] + H+ [extracellular space] + Decanoate [extracellular space] → 2 H+ [cytosol] + PPi [cytosol] + AMP [cytosol] + Decanoyl-CoA [cytosol]
   Genes: mca_mca_bin_63425_contig_83482_916_2565

11. fatty-acid-CoA ligase (dodecanoate transport via vectoral Co-A coupling), EC 6.2.1.3
   ATP [cytosol] + CoA [cytosol] + H+ [extracellular space] + ddca [extracellular space] → 2 H+ [cytosol] + PPi [cytosol] + AMP [cytosol] + Lauroyl-CoA [cytosol]
   Genes: mca_mca_bin_63425_contig_83482_916_2565

12. fatty-acid-CoA ligase (tetradecanoate transport via vectoral Co-A coupling), EC 6.2.1.3
   ATP [cytosol] + CoA [cytosol] + H+ [extracellular space] + Myristic acid [extracellular space] → 2 H+ [cytosol] + PPi [cytosol] + AMP [cytosol] + Myristoyl-CoA [cytosol]
   Genes: mca_mca_bin_63425_contig_83482_916_2565

13. fatty-acid-CoA ligase (tetradecenoate transport via vectoral Co-A coupling), EC 6.2.1.3
   ATP [cytosol] + CoA [cytosol] + H+ [extracellular space] + tetradecenoate [extracellular space] → H+ [cytosol] + PPi [cytosol] + AMP [cytosol] + Tetradecenoyl-CoA [cytosol]
   Genes: mca_mca_bin_63425_contig_83482_916_2565

14. fatty-acid-CoA ligase (hexadecanoate transport via vectoral Co-A coupling), EC 6.2.1.3
   ATP [cytosol] + CoA [cytosol] + H+ [extracellular space] + Palmitate [extracellular space] → 2 H+ [cytosol] + PPi [cytosol] + AMP [cytosol] + Palmitoyl-CoA [cytosol]
   Genes: mca_mca_bin_63425_contig_83482_916_2565

15. fatty-acid-CoA ligase (hexadecenoate transport via vectoral Co-A coupling), EC 6.2.1.3
   ATP [cytosol] + CoA [cytosol] + H+ [extracellular space] + hexadecenoate [extracellular space] → H+ [cytosol] + PPi [cytosol] + AMP [cytosol] + Hexadecenoyl-CoA [cytosol]
   Genes: mca_mca_bin_63425_contig_83482_916_2565

16. fatty-acid-CoA ligase (octadecanoate transport via vectoral Co-A coupling), EC 6.2.1.3
   ATP [cytosol] + CoA [cytosol] + H+ [extracellular space] + ocdca [extracellular space] → 2 H+ [cytosol] + PPi [cytosol] + AMP [cytosol] + strcoa [cytosol]
   Genes: mca_mca_bin_63425_contig_83482_916_2565

17. fatty-acid-CoA ligase (octadecenoate transport via vectoral Co-A coupling), EC 6.2.1.3
   ATP [cytosol] + CoA [cytosol] + H+ [extracellular space] + octadecenoate [extracellular space] → H+ [cytosol] + PPi [cytosol] + AMP [cytosol] + Octadecenoyl-CoA [cytosol]
   Genes: mca_mca_bin_63425_contig_83482_916_2565

18. fatty-acid-CoA ligase (hexanoate transport via vectoral Co-A coupling), EC 6.2.1.3
   ATP [cytosol] + CoA [cytosol] + H+ [extracellular space] + Hexanoate [extracellular space] → 2 H+ [cytosol] + PPi [cytosol] + AMP [cytosol] + Hexanoyl-CoA [cytosol]
   Genes: mca_mca_bin_63425_contig_83482_916_2565

19. fatty-acid-CoA ligase (octanoate transport via vectoral Co-A coupling), EC 6.2.1.3
   ATP [cytosol] + CoA [cytosol] + H+ [extracellular space] + octanoate [extracellular space] → 2 H+ [cytosol] + PPi [cytosol] + AMP [cytosol] + Octanoyl-CoA [cytosol]
   Genes: mca_mca_bin_63425_contig_83482_916_2565

20. octanoyl-CoA ligase, EC 6.2.1.3
   ATP + CoA + octanoate → H+ + PPi + AMP + Octanoyl-CoA  (cytosol)
   Genes: mca_mca_bin_63425_contig_83482_916_2565

21. fatty-acid--CoA ligase (octadecynoate), EC 6.2.1.3
   ATP + CoA + octadecynoate → PPi + AMP + Octadecynoyl-CoA  (cytosol)
   Genes: mca_mca_bin_63425_contig_83482_916_2565

22. acyl-coenzyme A ligase, EC 6.2.1.3
   ATP + CoA + ocdca → H+ + PPi + AMP + strcoa  (cytosol)
   Genes: mca_mca_bin_63425_contig_83482_916_2565

23. acyl-coenzyme A ligase, EC 6.2.1.3
   ATP + CoA + ddca → H+ + PPi + AMP + Lauroyl-CoA  (cytosol)
   Genes: mca_mca_bin_63425_contig_83482_916_2565

24. fatty-acid--CoA ligase (decanoate), peroxisomal, EC 6.2.1.3
   ATP + CoA + Decanoate → H+ + PPi + AMP + Decanoyl-CoA  (cytosol)
   Genes: mca_mca_bin_63425_contig_83482_916_2565

25. fatty-acid--CoA ligase (Iso-C16:1), EC 6.2.1.3
   ATP + CoA + Fatty acid (Iso-C16:1) ⇌ H+ + PPi + AMP + Iso-C16:1 CoA  (cytosol)
   Genes: mca_mca_bin_63425_contig_83482_916_2565

26. fatty-acid--CoA ligase (anteiso-C17:1), EC 6.2.1.3
   ATP + CoA + Fatty acid (Anteiso-C17:1) ⇌ H+ + PPi + AMP + Anteiso-C17:1 CoA  (cytosol)
   Genes: mca_mca_bin_63425_contig_83482_916_2565

27. fatty-acid--CoA ligase (Iso-C17:1), EC 6.2.1.3
   ATP + CoA + Fatty acid (Iso-C17:1) ⇌ H+ + PPi + AMP + Iso-C17:1 CoA  (cytosol)
   Genes: mca_mca_bin_63425_contig_83482_916_2565

28. fatty-acid--CoA ligase (Iso-C14:0), EC 6.2.1.3
   ATP + CoA + fa1 → PPi + AMP + Iso-C14:0 CoA  (cytosol)
   Genes: mca_mca_bin_63425_contig_83482_916_2565

29. fatty-acid--CoA ligase (anteiso-C15:0), EC 6.2.1.3
   ATP + CoA + fa4 → PPi + AMP + Anteiso-C15:0 CoA  (cytosol)
   Genes: mca_mca_bin_63425_contig_83482_916_2565

30. fatty-acid--CoA ligase (Iso-C15:0), EC 6.2.1.3
   ATP + CoA + fa3 → PPi + AMP + Iso-C15:0 CoA  (cytosol)
   Genes: mca_mca_bin_63425_contig_83482_916_2565

31. fatty-acid--CoA ligase (Iso-C16:0), EC 6.2.1.3
   ATP + CoA + fa6 → PPi + AMP + Iso-C16:0 CoA  (cytosol)
   Genes: mca_mca_bin_63425_contig_83482_916_2565

32. fatty-acid--CoA ligase (Iso-C17:0), EC 6.2.1.3
   ATP + CoA + fa11 → PPi + AMP + Iso-C17:0 CoA  (cytosol)
   Genes: mca_mca_bin_63425_contig_83482_916_2565

33. acyl coa transferase (c18:1(c9)), EC 6.2.1.3
   ATP + CoA + Oleate → H+ + PPi + AMP + cis-octadec-9-enoyl-coa  (cytosol)
   Genes: mca_mca_bin_63425_contig_83482_916_2565